Threonine and Lysine Metabolism in Catenibacterium mitsuokai DSM 15897
Subsystem of EMBL GEMs Catenibacterium mitsuokai DSM 15897, a genome-scale metabolic model of Catenibacterium mitsuokai DSM 15897. It holds 12 reactions and 15 genes.
The model file names no subsystems; reactions are grouped by the subsystem or pathway that their identifiers have in BiGG, VMH, KEGG or MetaCyc, so a group may be only a fragment of its pathway.

1. Aspartate kinase, EC 2.7.2.4
   L-Aspartate + ATP <=> 4-Phospho-L-aspartate + ADP  (cytosol)
   Genes: NQ499_RS13475 or NQ499_RS10065

2. Homoserine dehydrogenase (NADPH), EC 1.1.1.3
   L-Homoserine + NADP+ <=> L-Aspartate 4-semialdehyde + H+ + NADPH  (cytosol)
   Genes: NQ499_RS11590

3. Dihydrodipicolinate synthase
   L-Aspartate 4-semialdehyde + Pyruvate => 2,3-Dihydrodipicolinate + H+ + 2 H2O  (cytosol)
   Genes: dapA

4. Dihydrodipicolinate reductase (NADPH), EC 1.3.1.26
   2,3-Dihydrodipicolinate + H+ + NADPH => NADP+ + 2,3,4,5-Tetrahydrodipicolinate  (cytosol)
   Genes: dapB

5. Tetrahydrodipicolinate succinylase, EC 2.3.1.117
   H2O + Succinyl-CoA + 2,3,4,5-Tetrahydrodipicolinate => CoA + N-Succinyl-2-L-amino-6-oxoheptanedioate  (cytosol)
   Genes: dapD

6. Succinyldiaminopimelate transaminase, EC 2.6.1.17
   2-Oxoglutarate + N-Succinyl-LL-2,6-diaminoheptanedioate <=> L-Glutamate + N-Succinyl-2-L-amino-6-oxoheptanedioate  (cytosol)
   Genes: NQ499_RS11290 or NQ499_RS09335

7. Homoserine kinase, EC 2.7.1.39
   ATP + L-Homoserine => ADP + H+ + O-Phospho-L-homoserine  (cytosol)
   Genes: thrB

8. Threonine synthase, EC 4.2.3.1
   H2O + O-Phospho-L-homoserine => Phosphate + L-Threonine  (cytosol)
   Genes: thrC

9. Succinyl-diaminopimelate desuccinylase, EC 3.5.1.18
   H2O + N-Succinyl-LL-2,6-diaminoheptanedioate => LL-2,6-Diaminoheptanedioate + Succinate  (cytosol)
   Genes: NQ499_RS04500 or pepV

10. Diaminopimelate epimerase, EC 5.1.1.7
   LL-2,6-Diaminoheptanedioate <=> Meso-2,6-Diaminoheptanedioate  (cytosol)
   Genes: dapF

11. Diaminopimelate decarboxylase, EC 4.1.1.20
   Meso-2,6-Diaminoheptanedioate + H+ => CO2 + L-Lysine  (cytosol)
   Genes: lysA

12. Lysine decarboxylase, EC 4.1.1.18
   H+ + L-Lysine => 1,5-Diaminopentane + CO2  (cytosol)
   Genes: NQ499_RS03490

Genes: NQ499_RS13475, NQ499_RS10065, lysA, dapF, dapB, dapA, NQ499_RS11590, thrB, NQ499_RS03490, NQ499_RS04500, pepV, NQ499_RS11290, NQ499_RS09335, dapD, thrC